Microbial metabolism in diverse environments - Hyphomicrobium denitrificans 1NES1 (part 1 of 2)
KEGG pathway hdt01120
Organism: Hyphomicrobium denitrificans 1NES1 (Prokaryotes > Bacteria > Alphaproteobacteria > Hyphomicrobium)
The steps and any description are KEGG's general ones. This genome's genes are matched to them by orthology.
Only part of this genome's gene assignments is listed here.
Class: Pathway map

Pentose phosphate pathway (Pentose phosphate cycle) (module M00004, complete in this genome):
Step 1: beta-D-Glucose 6-phosphate <=> D-Glucono-1,5-lactone 6-phosphate. beta-D-Glucose 6-phosphate + NADP+ <=> D-Glucono-1,5-lactone 6-phosphate + NADPH + H+ (R02736, EC 1.1.1.363, 1.1.1.49). Catalysed by glucose-6-phosphate 1-dehydrogenase: HYPDE_26198. Alternatively: beta-D-Glucose 6-phosphate + NAD+ <=> D-Glucono-1,5-lactone 6-phosphate + NADH + H+ (R10907, EC 1.1.1.363). Catalysed by glucose-6-phosphate 1-dehydrogenase: HYPDE_26198.
Step 2: D-Glucono-1,5-lactone 6-phosphate <=> 6-Phospho-D-gluconate. D-Glucono-1,5-lactone 6-phosphate + H2O <=> 6-Phospho-D-gluconate (R02035, EC 3.1.1.31). Catalysed by 6-phosphogluconolactonase: HYPDE_26183.
Step 3: 6-Phospho-D-gluconate <=> D-Ribulose 5-phosphate. 6-Phospho-D-gluconate + NADP+ <=> D-Ribulose 5-phosphate + CO2 + NADPH + H+ (R01528, EC 1.1.1.44). Catalysed by 6-phosphogluconate dehydrogenase: HYPDE_26203. Alternatively: 6-Phospho-D-gluconate + NAD+ <=> D-Ribulose 5-phosphate + CO2 + NADH + H+ (R10221, EC 1.1.1.343). Catalysed by 6-phosphogluconate dehydrogenase: HYPDE_26203.
Step 4: D-Ribulose 5-phosphate <=> D-Xylulose 5-phosphate (R01529, EC 5.1.3.1). Catalysed by ribulose-phosphate 3-epimerase: HYPDE_38833.
Step 5: From the product of step 3: D-Ribulose 5-phosphate <=> D-Ribose 5-phosphate. D-Ribose 5-phosphate <=> D-Ribulose 5-phosphate (R01056, EC 5.3.1.6). Catalysed by ribose 5-phosphate isomerase A: HYPDE_31073.
Step 6: D-Ribose 5-phosphate + D-Xylulose 5-phosphate <=> Sedoheptulose 7-phosphate + D-Glyceraldehyde 3-phosphate. Sedoheptulose 7-phosphate + D-Glyceraldehyde 3-phosphate <=> D-Ribose 5-phosphate + D-Xylulose 5-phosphate (R01641, EC 2.2.1.1). Catalysed by transketolase: HYPDE_26213, HYPDE_29993.
Step 7: Sedoheptulose 7-phosphate + D-Glyceraldehyde 3-phosphate <=> D-Erythrose 4-phosphate + D-Fructose 6-phosphate (R08575, EC 2.2.1.2). Catalysed by transaldolase: HYPDE_39443; transaldolase / glucose-6-phosphate isomerase: HYPDE_26208.
Step 8: D-Erythrose 4-phosphate + D-Xylulose 5-phosphate <=> D-Fructose 6-phosphate + D-Glyceraldehyde 3-phosphate. D-Fructose 6-phosphate + D-Glyceraldehyde 3-phosphate <=> D-Erythrose 4-phosphate + D-Xylulose 5-phosphate (R01067, EC 2.2.1.1). Catalysed by transketolase: HYPDE_26213, HYPDE_29993.
Step 9: D-Fructose 6-phosphate <=> alpha-D-Glucose 6-phosphate. alpha-D-Glucose 6-phosphate <=> D-Fructose 6-phosphate (R13199, EC 5.3.1.9). Catalysed by glucose-6-phosphate isomerase: HYPDE_36598; transaldolase / glucose-6-phosphate isomerase: HYPDE_26208.
Step 10: alpha-D-Glucose 6-phosphate <=> beta-D-Glucose 6-phosphate (R02739, EC 5.3.1.9). Catalysed by glucose-6-phosphate isomerase: HYPDE_36598; transaldolase / glucose-6-phosphate isomerase: HYPDE_26208.

Denitrification, nitrate => nitrogen (module M00529, complete in this genome):
Step 1: Nitrate <=> Nitrite. Nitrite + Acceptor + H2O <=> Nitrate + Reduced acceptor (R00798, EC 1.7.99.-). Catalysed by nitrate reductase / nitrite oxidoreductase, alpha subunit: HYPDE_33158; nitrate reductase / nitrite oxidoreductase, beta subunit: narH (HYPDE_33163); assimilatory nitrate reductase catalytic subunit: HYPDE_25588; nitrate reductase gamma subunit: HYPDE_33173.
Step 2: Nitrite <=> Nitric oxide. Nitric oxide + H2O + Ferricytochrome c <=> Nitrite + Ferrocytochrome c + H+ (R00783, EC 1.7.2.1). Catalysed by nitrite reductase (NO-forming): HYPDE_25578. Alternatively: Nitric oxide + H2O + Oxidized azurin <=> Nitrite + Reduced azurin + H+ (R00785, EC 1.7.2.1). Catalysed by nitrite reductase (NO-forming): HYPDE_25578.
Step 3: Nitric oxide <=> Nitrous oxide. 2 Nitric oxide + 2 Ferrocytochrome c + 2 H+ <=> Nitrous oxide + 2 Ferricytochrome c + H2O (R00294, EC 1.7.2.5). Catalysed by nitric oxide reductase subunit C: HYPDE_25478; nitric oxide reductase subunit B: HYPDE_25483.
Step 4: Nitrous oxide <=> Nitrogen. Nitrogen + 2 Ferricytochrome c + H2O <=> Nitrous oxide + 2 Ferrocytochrome c + 2 H+ (R02804, EC 1.7.2.4). Catalysed by nitrous-oxide reductase: HYPDE_29148.

Assimilatory sulfate reduction, sulfate => H2S (module M00176, complete in this genome):
Step 1: Sulfate <=> Adenylyl sulfate. ATP + Sulfate <=> Diphosphate + Adenylyl sulfate (R00529, EC 2.7.7.4). Catalysed by sulfate adenylyltransferase subunit 1: HYPDE_32503; sulfate adenylyltransferase subunit 2: HYPDE_32498.
Step 2: Adenylyl sulfate <=> 3'-Phosphoadenylyl sulfate. ATP + Adenylyl sulfate <=> ADP + 3'-Phosphoadenylyl sulfate (R00509, EC 2.7.1.25). Catalysed by adenylylsulfate kinase: HYPDE_23178.
Step 3: 3'-Phosphoadenylyl sulfate <=> Sulfite. Thioredoxin + 3'-Phosphoadenylyl sulfate <=> Thioredoxin disulfide + Sulfite + Adenosine 3',5'-bisphosphate (R02021, EC 1.8.4.8). Catalysed by phosphoadenosine phosphosulfate reductase: HYPDE_32493.
Step 4: Sulfite <=> Hydrogen sulfide. Hydrogen sulfide + 3 NADP+ + 3 H2O <=> Sulfite + 3 NADPH + 3 H+ (R00858, EC 1.8.1.2). Catalysed by sulfite reductase (NADPH) flavoprotein alpha-component: HYPDE_31198; sulfite reductase (NADPH) hemoprotein beta-component: HYPDE_31193.

Assimilatory nitrate reduction, nitrate => ammonia (module M00531, complete in this genome):
Step 1: Nitrate <=> Nitrite. Reaction R00798 (HYPDE_33158, narH, HYPDE_25588, HYPDE_33173), as in step 1 of module M00529.
Step 2: Nitrite <=> Ammonia. Ammonia + 3 NAD+ + 2 H2O <=> Nitrite + 3 NADH + 3 H+ (R00787, EC 1.7.1.4). Catalysed by nitrite reductase [NAD(P)H] small subunit: HYPDE_25593; nitrite reductase [NAD(P)H] large subunit: HYPDE_25598. Alternatively: Ammonia + 3 NADP+ + 2 H2O <=> Nitrite + 3 NADPH + 3 H+ (R00789, EC 1.7.1.4). Catalysed by nitrite reductase [NAD(P)H] small subunit: HYPDE_25593; nitrite reductase [NAD(P)H] large subunit: HYPDE_25598.

Phosphate acetyltransferase-acetate kinase pathway, acetyl-CoA => acetate (module M00579, complete in this genome):
Step 1: Acetyl-CoA <=> Acetyl phosphate. Acetyl-CoA + Orthophosphate <=> CoA + Acetyl phosphate (R00230, EC 2.3.1.8). Catalysed by phosphate acetyltransferase: HYPDE_39328.
Step 2: Acetyl phosphate <=> Acetate. ATP + Acetate <=> ADP + Acetyl phosphate (R00315, EC 2.7.2.1). Catalysed by acetate kinase: HYPDE_39333.

CAM (Crassulacean acid metabolism), dark (module M00168, complete in this genome):
Step 1: Phosphoenolpyruvate + CO2 <=> Oxaloacetate. Orthophosphate + Oxaloacetate <=> H2O + Phosphoenolpyruvate + CO2 (R00345, EC 4.1.1.31). Catalysed by phosphoenolpyruvate carboxylase: HYPDE_38928.
Step 2: Oxaloacetate <=> (S)-Malate. (S)-Malate + NAD+ <=> Oxaloacetate + NADH + H+ (R00342, EC 1.1.1.37). Catalysed by malate dehydrogenase: HYPDE_39493.

Ethylmalonyl pathway (module M00373, partly present):
Step 1: Acetyl-CoA <=> Acetoacetyl-CoA. 2 Acetyl-CoA <=> CoA + Acetoacetyl-CoA (R00238, EC 2.3.1.9). Catalysed by acetyl-CoA C-acetyltransferase: HYPDE_26573, HYPDE_31643, HYPDE_37618.
Step 2: Acetoacetyl-CoA <=> (R)-3-Hydroxybutanoyl-CoA. (R)-3-Hydroxybutanoyl-CoA + NADP+ <=> Acetoacetyl-CoA + NADPH + H+ (R01977, EC 1.1.1.36). Catalysed by acetoacetyl-CoA reductase: HYPDE_37613.
Step 3: (R)-3-Hydroxybutanoyl-CoA <=> Crotonoyl-CoA. (R)-3-Hydroxybutanoyl-CoA <=> Crotonoyl-CoA + H2O (R03027, EC 4.2.1.55). Catalysed by 3-hydroxybutyryl-CoA dehydratase: HYPDE_36633.
Step 4: Crotonoyl-CoA <=> (2S)-Ethylmalonyl-CoA. (2S)-Ethylmalonyl-CoA + NADP+ <=> Crotonoyl-CoA + CO2 + NADPH + H+ (R09291, EC 1.3.1.85). Catalysed by crotonyl-CoA carboxylase/reductase: HYPDE_23643.
Step 5: (2S)-Ethylmalonyl-CoA <=> (2R)-Ethylmalonyl-CoA (R09979, EC 5.1.99.1). Catalysed by methylmalonyl-CoA/ethylmalonyl-CoA epimerase: HYPDE_28923.
Step 6: (2R)-Ethylmalonyl-CoA <=> (2S)-Methylsuccinyl-CoA (R09292, EC 5.4.99.63). Catalysed by ethylmalonyl-CoA mutase: HYPDE_23653.
Step 7: (2S)-Methylsuccinyl-CoA <=> 2-Methylfumaryl-CoA. (2S)-Methylsuccinyl-CoA + Electron-transferring flavoprotein <=> 2-Methylfumaryl-CoA + Reduced electron-transferring flavoprotein (R09293, EC 1.3.8.12). Catalysed by (2S)-methylsuccinyl-CoA dehydrogenase: HYPDE_23628.
Step 8: 2-Methylfumaryl-CoA <=> L-erythro-3-Methylmalyl-CoA. L-erythro-3-Methylmalyl-CoA <=> 2-Methylfumaryl-CoA + H2O (R05076, EC 4.2.1.148). Catalysed by 2-methylfumaryl-CoA hydratase: HYPDE_39543.
Step 9: L-erythro-3-Methylmalyl-CoA <=> Propanoyl-CoA + Glyoxylate. Propanoyl-CoA + Glyoxylate <=> L-erythro-3-Methylmalyl-CoA (R00934, EC 4.1.3.24). Catalysed by malyl-CoA/(S)-citramalyl-CoA lyase: HYPDE_30183, HYPDE_38943.
Step 10: Glyoxylate <=> L-Malyl-CoA. L-Malyl-CoA <=> Acetyl-CoA + Glyoxylate (R00473, EC 4.1.3.24). Catalysed by malyl-CoA/(S)-citramalyl-CoA lyase: HYPDE_30183, HYPDE_38943.
Step 11: L-Malyl-CoA <=> (S)-Malate. Reaction R10612.
Step 12: From the product of step 9: Propanoyl-CoA <=> (S)-Methylmalonyl-CoA. ATP + Propanoyl-CoA + HCO3- <=> ADP + Orthophosphate + (S)-Methylmalonyl-CoA (R01859, EC 6.4.1.3). Catalysed by propionyl-CoA carboxylase alpha subunit: HYPDE_34123; propionyl-CoA carboxylase beta subunit: HYPDE_29748.
Step 13: (S)-Methylmalonyl-CoA <=> (R)-Methylmalonyl-CoA. (R)-Methylmalonyl-CoA <=> (S)-Methylmalonyl-CoA (R02765, EC 5.1.99.1). Catalysed by methylmalonyl-CoA/ethylmalonyl-CoA epimerase: HYPDE_28923.
Step 14: (R)-Methylmalonyl-CoA <=> Succinyl-CoA (R00833, EC 5.4.99.2). Catalysed by methylmalonyl-CoA mutase: HYPDE_36358, HYPDE_36393.

Reductive pentose phosphate cycle (Calvin cycle) (module M00165, partly present):
Step 1: CO2 + D-Ribulose 1,5-bisphosphate <=> 3-Phospho-D-glycerate. Reaction R00024.
Step 2: 3-Phospho-D-glycerate <=> 3-Phospho-D-glyceroyl phosphate. ATP + 3-Phospho-D-glycerate <=> ADP + 3-Phospho-D-glyceroyl phosphate (R01512, EC 2.7.2.3). Catalysed by phosphoglycerate kinase: pgk (HYPDE_29998).
Step 3: 3-Phospho-D-glyceroyl phosphate <=> D-Glyceraldehyde 3-phosphate. D-Glyceraldehyde 3-phosphate + Orthophosphate + NAD+ <=> 3-Phospho-D-glyceroyl phosphate + NADH + H+ (R01061, EC 1.2.1.12). Catalysed by glyceraldehyde 3-phosphate dehydrogenase (phosphorylating): HYPDE_35823.
Step 4: D-Glyceraldehyde 3-phosphate <=> Glycerone phosphate (R01015, EC 5.3.1.1). Catalysed by triosephosphate isomerase (TIM): HYPDE_31408.
Step 5: D-Glyceraldehyde 3-phosphate + Glycerone phosphate <=> D-Fructose 1,6-bisphosphate. D-Fructose 1,6-bisphosphate <=> Glycerone phosphate + D-Glyceraldehyde 3-phosphate (R01068, EC 4.1.2.13). Catalysed by fructose-bisphosphate aldolase, class I: HYPDE_35828.
Step 6: D-Fructose 1,6-bisphosphate <=> D-Fructose 6-phosphate. D-Fructose 1,6-bisphosphate + H2O <=> D-Fructose 6-phosphate + Orthophosphate (R00762, EC 3.1.3.11). Catalysed by fructose-1,6-bisphosphatase I: HYPDE_38843; fructose-1,6-bisphosphatase II / sedoheptulose-1,7-bisphosphatase: glpX (HYPDE_29873).
Step 7: D-Fructose 6-phosphate + D-Glyceraldehyde 3-phosphate <=> D-Erythrose 4-phosphate + D-Xylulose 5-phosphate. Reaction R01067 (HYPDE_26213, HYPDE_29993), as in step 8 of module M00004.
Step 8: D-Erythrose 4-phosphate + Glycerone phosphate <=> Sedoheptulose 1,7-bisphosphate. Sedoheptulose 1,7-bisphosphate <=> Glycerone phosphate + D-Erythrose 4-phosphate (R01829, EC 4.1.2.13). Catalysed by fructose-bisphosphate aldolase, class I: HYPDE_35828.
Step 9: From the product of step 7: D-Erythrose 4-phosphate + D-Fructose 6-phosphate <=> Sedoheptulose 7-phosphate + D-Glyceraldehyde 3-phosphate. Reaction R08575 (HYPDE_39443, HYPDE_26208), as in step 7 of module M00004.
Step 10: From the product of step 8: Sedoheptulose 1,7-bisphosphate <=> Sedoheptulose 7-phosphate. Sedoheptulose 1,7-bisphosphate + H2O <=> Sedoheptulose 7-phosphate + Orthophosphate (R01845, EC 3.1.3.11, 3.1.3.37). Catalysed by fructose-1,6-bisphosphatase II / sedoheptulose-1,7-bisphosphatase: glpX.
Step 11: Sedoheptulose 7-phosphate + D-Glyceraldehyde 3-phosphate <=> D-Ribose 5-phosphate + D-Xylulose 5-phosphate. Reaction R01641 (HYPDE_26213, HYPDE_29993), as in step 6 of module M00004.
Step 12: D-Ribose 5-phosphate <=> D-Ribulose 5-phosphate. Reaction R01056 (HYPDE_31073), as in step 5 of module M00004.
Step 13: From the product of step 11: D-Xylulose 5-phosphate <=> D-Ribulose 5-phosphate. Reaction R01529 (HYPDE_38833), as in step 4 of module M00004.
Step 14: D-Ribulose 5-phosphate <=> D-Ribulose 1,5-bisphosphate. ATP + D-Ribulose 5-phosphate <=> ADP + D-Ribulose 1,5-bisphosphate (R01523, EC 2.7.1.19). Catalysed by phosphoribulokinase: HYPDE_38838.

3-Hydroxypropionate bi-cycle (module M00376, partly present):
Step 1: Acetyl-CoA <=> Malonyl-CoA. ATP + Acetyl-CoA + HCO3- <=> ADP + Orthophosphate + Malonyl-CoA (R00742, EC 6.4.1.2). Catalysed by acetyl-CoA carboxylase, biotin carboxylase subunit: HYPDE_27668; acetyl-CoA carboxylase carboxyl transferase subunit alpha: HYPDE_39058; acetyl-CoA carboxylase carboxyl transferase subunit beta: HYPDE_34558; acetyl-CoA carboxylase biotin carboxyl carrier protein: HYPDE_27673.
Step 2: Malonyl-CoA <=> 3-Oxopropanoate. Reaction R00740.
Step 3: 3-Oxopropanoate <=> 3-Hydroxypropanoate. Reaction R09289.
Step 4: 3-Hydroxypropanoate <=> 3-Hydroxypropionyl-CoA. Reaction R09286.
Step 5: 3-Hydroxypropionyl-CoA <=> Propenoyl-CoA. 3-Hydroxypropionyl-CoA <=> Propenoyl-CoA + H2O (R03045, EC 4.2.1.17). Catalysed by 3-hydroxyacyl-CoA dehydrogenase / enoyl-CoA hydratase / 3-hydroxybutyryl-CoA epimerase: HYPDE_31648.
Step 6: Propenoyl-CoA <=> Propanoyl-CoA. Reaction R00919.
Step 7: Propanoyl-CoA <=> (S)-Methylmalonyl-CoA. Reaction R01859 (HYPDE_34123, HYPDE_29748), as in step 12 of module M00373.
Step 8: (S)-Methylmalonyl-CoA <=> (R)-Methylmalonyl-CoA. Reaction R02765 (HYPDE_28923), as in step 13 of module M00373.
Step 9: (R)-Methylmalonyl-CoA <=> Succinyl-CoA. Reaction R00833 (HYPDE_36358, HYPDE_36393), as in step 14 of module M00373.
Step 10: Succinyl-CoA <=> Succinate. Reaction R00406.
Step 11: Succinate <=> Fumarate. Quinone + Succinate <=> Hydroquinone + Fumarate (R02164, EC 1.3.5.1). Catalysed by succinate dehydrogenase flavoprotein subunit: sdhA (HYPDE_39523); succinate dehydrogenase iron-sulfur subunit: sdhB (HYPDE_39513); succinate dehydrogenase cytochrome b subunit: HYPDE_39533.
Step 12: Fumarate <=> (S)-Malate. (S)-Malate <=> Fumarate + H2O (R01082, EC 4.2.1.2). Catalysed by fumarate hydratase, class II: fumC (HYPDE_23848).
Step 13: (S)-Malate <=> L-Malyl-CoA. Reaction R00406.
Step 14: L-Malyl-CoA <=> Acetyl-CoA + Glyoxylate. Reaction R00473 (HYPDE_30183, HYPDE_38943), as in step 10 of module M00373.
Step 15: From the product of step 6: Propanoyl-CoA <=> L-erythro-3-Methylmalyl-CoA. Reaction R00934 (HYPDE_30183, HYPDE_38943), as in step 9 of module M00373.
Step 16: L-erythro-3-Methylmalyl-CoA <=> 2-Methylfumaryl-CoA. Reaction R05076 (HYPDE_39543), as in step 8 of module M00373.
Step 17: 2-Methylfumaryl-CoA <=> 3-Methylfumaryl-CoA. Reaction R09283.
Step 18: 3-Methylfumaryl-CoA <=> (3S)-Citramalyl-CoA. Reaction R09282.
Step 19: (3S)-Citramalyl-CoA <=> Acetyl-CoA + Pyruvate (R00237, EC 4.1.3.25). Catalysed by malyl-CoA/(S)-citramalyl-CoA lyase: HYPDE_30183, HYPDE_38943.

Formaldehyde assimilation, serine pathway (module M00346, partly present):
Step 1: Glycine <=> L-Serine. 5,10-Methylenetetrahydrofolate + Glycine + H2O <=> Tetrahydrofolate + L-Serine (R00945, EC 2.1.2.1). Catalysed by glycine hydroxymethyltransferase: glyA (HYPDE_33018).
Step 2: L-Serine <=> Hydroxypyruvate. L-Serine + Glyoxylate <=> Hydroxypyruvate + Glycine (R00588, EC 2.6.1.45). Catalysed by alanine-glyoxylate transaminase / serine-glyoxylate transaminase / serine-pyruvate transaminase: HYPDE_23973, HYPDE_38948.
Step 3: Hydroxypyruvate <=> D-Glycerate. D-Glycerate + NAD+ <=> Hydroxypyruvate + NADH + H+ (R01388, EC 1.1.1.26). Catalysed by glyoxylate reductase: HYPDE_41643.
Step 4: D-Glycerate <=> 2-Phospho-D-glycerate. D-Glycerate + ATP <=> 2-Phospho-D-glycerate + ADP (R08572, EC 2.7.1.165). Catalysed by glycerate 2-kinase: HYPDE_36813.
Step 5: 2-Phospho-D-glycerate <=> Phosphoenolpyruvate. 2-Phospho-D-glycerate <=> Phosphoenolpyruvate + H2O (R00658, EC 4.2.1.11). Catalysed by enolase 1/2/3: HYPDE_30658.
Step 6: Phosphoenolpyruvate <=> Oxaloacetate. Reaction R00345 (HYPDE_38928), as in step 1 of module M00168.
Step 7: Oxaloacetate <=> (S)-Malate. Reaction R00342 (HYPDE_39493), as in step 2 of module M00168.
Step 8: (S)-Malate <=> L-Malyl-CoA. ATP + (S)-Malate + CoA <=> ADP + Orthophosphate + L-Malyl-CoA (R01256, EC 6.2.1.9). Catalysed by malate-CoA ligase subunit alpha: HYPDE_38933; malate-CoA ligase subunit beta: HYPDE_38938.
Step 9: L-Malyl-CoA <=> Glyoxylate. Reaction R00473 (HYPDE_30183, HYPDE_38943), as in step 10 of module M00373.
Step 10: Glyoxylate <=> Glycine. Reaction R00588 (HYPDE_23973, HYPDE_38948), as in step 2 of module M00346.

Reductive citrate cycle (Arnon-Buchanan cycle) (module M00173, partly present):
Step 1: Acetyl-CoA <=> Pyruvate. Reaction R01196 or R10866.
Step 2: Pyruvate <=> Phosphoenolpyruvate. ATP + Pyruvate + Orthophosphate <=> AMP + Phosphoenolpyruvate + Diphosphate (R00206, EC 2.7.9.1). Catalysed by pyruvate, orthophosphate dikinase: HYPDE_28508.
Step 3: Phosphoenolpyruvate <=> Oxaloacetate. Reaction R00345 (HYPDE_38928), as in step 1 of module M00168.
Step 4: Oxaloacetate <=> (S)-Malate. Reaction R00342 (HYPDE_39493), as in step 2 of module M00168.
Step 5: (S)-Malate <=> Fumarate. Reaction R01082 (fumC), as in step 12 of module M00376.
Step 6: Fumarate <=> Succinate. Reaction R02164 (sdhA, sdhB, HYPDE_39533), as in step 11 of module M00376.
Step 7: Succinate <=> Succinyl-CoA. ATP + Succinate + CoA <=> ADP + Orthophosphate + Succinyl-CoA (R00405, EC 6.2.1.5). Catalysed by succinyl-CoA synthetase alpha subunit: HYPDE_39478; succinyl-CoA synthetase beta subunit: HYPDE_39483.
Step 8: Succinyl-CoA <=> 2-Oxoglutarate. Reaction R01197.
Step 9: 2-Oxoglutarate <=> Isocitrate. Isocitrate + NADP+ <=> 2-Oxoglutarate + CO2 + NADPH + H+ (R00267, EC 1.1.1.42). Catalysed by isocitrate dehydrogenase: HYPDE_33618.
Step 10: Isocitrate <=> cis-Aconitate. Isocitrate <=> cis-Aconitate + H2O (R01900, EC 4.2.1.3). Catalysed by aconitate hydratase: HYPDE_39603.
Step 11: cis-Aconitate <=> Citrate. Citrate <=> cis-Aconitate + H2O (R01325, EC 4.2.1.3). Catalysed by aconitate hydratase: HYPDE_39603.
Step 12: Citrate <=> (3S)-Citryl-CoA. Reaction R01322.
Step 13: (3S)-Citryl-CoA <=> Oxaloacetate + Acetyl-CoA. Reaction R00354.

Dimethylsulfoniopropionate (DMSP) degradation, demethylation pathway, DMSP => methanethiol (module M00990, partly present):
Step 1: S,S-Dimethyl-beta-propiothetin <=> 3-(Methylthio)propanoate. Reaction R10333.
Step 2: 3-(Methylthio)propanoate <=> 3-(Methylthio)propanoyl-CoA. ATP + 3-(Methylthio)propanoate + CoA <=> AMP + Diphosphate + 3-(Methylthio)propanoyl-CoA (R10820, EC 6.2.1.44). Catalysed by 3-(methylthio)propionyl---CoA ligase: HYPDE_36653.
Step 3: 3-(Methylthio)propanoyl-CoA <=> 3-(Methylthio)acryloyl-CoA. 3-(Methylthio)propanoyl-CoA + Acceptor <=> 3-(Methylthio)acryloyl-CoA + Reduced acceptor (R11130, EC 1.3.99.41). Catalysed by 3-(methylsulfanyl)propanoyl-CoA dehydrogenase: HYPDE_28608.
Step 4: 3-(Methylthio)acryloyl-CoA <=> Methanethiol + Acetaldehyde. Reaction R10936.

Further reactions:
- Crotonoyl-CoA <=> (S)-3-Hydroxybutanoyl-CoA. (S)-3-Hydroxybutanoyl-CoA <=> Crotonoyl-CoA + H2O (R03026, EC 4.2.1.17). Catalysed by 3-hydroxyacyl-CoA dehydrogenase / enoyl-CoA hydratase / 3-hydroxybutyryl-CoA epimerase: HYPDE_31648.
- (S)-3-Hydroxybutanoyl-CoA <=> Acetoacetyl-CoA. (S)-3-Hydroxybutanoyl-CoA + NAD+ <=> Acetoacetyl-CoA + NADH + H+ (R01975, EC 1.1.1.35). Catalysed by 3-hydroxyacyl-CoA dehydrogenase / enoyl-CoA hydratase / 3-hydroxybutyryl-CoA epimerase: HYPDE_31648.
- Oxaloacetate + Acetyl-CoA <=> Citrate. Citrate + CoA <=> Acetyl-CoA + H2O + Oxaloacetate (R00351, EC 2.3.3.1). Catalysed by citrate synthase: gltA (HYPDE_29048).
- Isocitrate <=> Oxalosuccinate. Isocitrate + NADP+ <=> Oxalosuccinate + NADPH + H+ (R01899, EC 1.1.1.42). Catalysed by isocitrate dehydrogenase: HYPDE_33618.
- Oxalosuccinate <=> 2-Oxoglutarate. Oxalosuccinate <=> 2-Oxoglutarate + CO2 (R00268, EC 1.1.1.42). Catalysed by isocitrate dehydrogenase: HYPDE_33618.
- 2-Oxoglutarate <=> L-Glutamate. L-Glutamate + NADP+ + H2O <=> 2-Oxoglutarate + Ammonia + NADPH + H+ (R00248, EC 1.4.1.13, 1.4.1.4). Catalysed by glutamate dehydrogenase (NADP+): HYPDE_25208; glutamate synthase (NADPH) large chain: HYPDE_36873; glutamate synthase (NADPH) small chain: gltD (HYPDE_36878).
- 5-Oxopentanoate <=> Glutarate. 5-Oxopentanoate + NAD+ + H2O <=> Glutarate + NADH + H+ (R02401, EC 1.2.1.20). Catalysed by succinate-semialdehyde dehydrogenase / glutarate-semialdehyde dehydrogenase: HYPDE_32913.
- 5-Carboxy-2-pentenoyl-CoA <=> (3S)-3-Hydroxyadipyl-CoA. 5-Carboxy-2-pentenoyl-CoA + H2O <=> (3S)-3-Hydroxyadipyl-CoA (R06942, EC 4.2.1.17). Catalysed by 3-hydroxyacyl-CoA dehydrogenase / enoyl-CoA hydratase / 3-hydroxybutyryl-CoA epimerase: HYPDE_31648.
- (3S)-3-Hydroxyadipyl-CoA <=> 3-Oxoadipyl-CoA. (3S)-3-Hydroxyadipyl-CoA + NAD+ <=> 3-Oxoadipyl-CoA + NADH + H+ (R06941, EC 1.1.1.157, 1.1.1.35). Catalysed by 3-hydroxybutyryl-CoA dehydrogenase: HYPDE_40953; 3-hydroxyacyl-CoA dehydrogenase / enoyl-CoA hydratase / 3-hydroxybutyryl-CoA epimerase: HYPDE_31648.
- CO2 <=> Formylmethanofuran. Formylmethanofuran + 2 Oxidized ferredoxin + H2O <=> Methanofuran + 2 Reduced ferredoxin + CO2 + 2 H+ (R03015, EC 1.2.7.12). Catalysed by formylmethanofuran dehydrogenase subunit A: HYPDE_29923; formylmethanofuran dehydrogenase subunit B: HYPDE_29928; formylmethanofuran dehydrogenase subunit C: HYPDE_29913.
- Formylmethanofuran <=> 5-Formyl-5,6,7,8-tetrahydromethanopterin. Formylmethanofuran + 5,6,7,8-Tetrahydromethanopterin <=> Methanofuran + 5-Formyl-5,6,7,8-tetrahydromethanopterin (R03390, EC 2.3.1.101). Catalysed by formylmethanofuran--tetrahydromethanopterin N-formyltransferase: HYPDE_29918.
- 5-Formyl-5,6,7,8-tetrahydromethanopterin <=> 5,10-Methenyltetrahydromethanopterin. 5,10-Methenyltetrahydromethanopterin + H2O <=> 5-Formyl-5,6,7,8-tetrahydromethanopterin + H+ (R03464, EC 3.5.4.27). Catalysed by methenyltetrahydromethanopterin cyclohydrolase: HYPDE_31258.
- Acetate <=> Acetyl-CoA. ATP + Acetate + CoA <=> AMP + Diphosphate + Acetyl-CoA (R00235, EC 6.2.1.1). Catalysed by acetyl-CoA synthetase: HYPDE_30163, HYPDE_41358.
- Formate + Tetrahydrofolate <=> 10-Formyltetrahydrofolate. Tetrahydrofolate + Formate + ATP <=> ADP + Orthophosphate + 10-Formyltetrahydrofolate (R00943, EC 6.3.4.3). Catalysed by formate--tetrahydrofolate ligase: HYPDE_25788, HYPDE_38858.
- 10-Formyltetrahydrofolate <=> 5,10-Methenyltetrahydrofolate. 5,10-Methenyltetrahydrofolate + H2O <=> 10-Formyltetrahydrofolate + H+ (R01655, EC 3.5.4.9). Catalysed by methylenetetrahydrofolate dehydrogenase (NADP+) / methenyltetrahydrofolate cyclohydrolase: HYPDE_25783, HYPDE_39373.
- 5,10-Methenyltetrahydrofolate <=> 5,10-Methylenetetrahydrofolate. 5,10-Methylenetetrahydrofolate + NADP+ <=> 5,10-Methenyltetrahydrofolate + NADPH (R01220, EC 1.5.1.5). Catalysed by methylenetetrahydrofolate dehydrogenase (NADP+) / methenyltetrahydrofolate cyclohydrolase: HYPDE_25783, HYPDE_39373.
